176279.9 (emmamglass/PATHGENN): Biotin metabolism
Organism: Staphylococcus epidermidis RP62A
7 reactions and 8 genes.
The model file names no subsystems; reactions are grouped by the subsystem or pathway that their identifiers have in BiGG, VMH, KEGG or MetaCyc, so a group may be only a fragment of its pathway.
The model names genes by KEGG entries, such as ser:SERP2393. These are probably homologs, not this organism's own genes.

1. 6-Carboxyhyxanoate:CoA ligase (AMP-forming), EC 6.2.1.14
   Pimelate + ATP + CoA → Pimeloyl-CoA + PPi + AMP + H+  (cytosol)
   Genes: ser:SERP2393

2. 6-Carboxyhexanoyl-Coa:L-Alanine C-Carboxyhexanoyltransferase (Decarboxylating), EC 2.3.1.47
   L-Alanine + H+ + Pimeloyl-CoA ⇌ 8-Amino-7-oxononanoate + CoA + CO2  (cytosol)
   Genes: ser:SERP2394

3. 7,8-diaminonanoate transaminase, EC 2.6.1.62
   8-Amino-7-oxononanoate + S-Adenosyl-L-methionine ⇌ 7-8-Diaminononanoate + S-Adenosyl-4-methylthio-2-oxobutanoate  (cytosol)
   Genes: ser:SERP2395

4. 7,8-Diaminononanoate:carbon-dioxide cyclo-ligase, EC 6.3.3.3
   ATP + CO2 + 7-8-Diaminononanoate → Dethiobiotin + ADP + Phosphate + 3 H+  (cytosol)
   Genes: sgl:SG1466 or ser:SERP2396

5. Biotin:CoA ligase (AMP-forming), EC 6.2.1.11, 6.3.4.10, 6.3.4.11
   BIOT + ATP → Biotinyl-5-AMP + PPi  (cytosol)
   Genes: wci:WS105_0555 or ser:SERP1026

6. Biotinyl-5'-AMP:apo-[carboxylase] ligase (AMP-forming), EC 6.3.4.10, 6.3.4.11, 6.3.4.15
   Apo-[carboxylase] + Biotinyl-5-AMP ⇌ Holo-[carboxylase] + AMP + 2 H+  (cytosol)
   Genes: wci:WS105_0555 or ser:SERP1026

7. S-Adenosyl-L-Methionine:Malonyl-Coa O-Methyltransferase, EC 2.1.1.197
   S-Adenosyl-L-methionine + Malonyl-CoA ⇌ Malonyl-CoA methyl ester + S-Adenosyl-homocysteine  (cytosol)
   Genes: vha:VIBHAR_01809

Genes: ser:SERP2395, ser:SERP2393, wci:WS105_0555, ser:SERP1026, ser:SERP2394, vha:VIBHAR_01809, sgl:SG1466, ser:SERP2396